One subsystem of Model Exported from COBRA Toolbox (hongzhonglu/yeast_GEM_multi_omics_analysis), a genome-scale metabolic model of Saccharomyces cerevisiae S288C: 28 reactions and 4 genes.

- 1D-myo-inositol 1-phosphate (s_0127) <=> 1D-myo-inositol 1-phosphate (s_0126) in the cytoplasm. 1D-myo-inositol 1-phosphate transport, no gene assigned.
- ADP (s_0394) <=> ADP (s_0395) in the cytoplasm. ADP transport, no gene assigned.
- ATP (s_0434) <=> ATP (s_0435) in the cytoplasm. ATP transport, no gene assigned.
- CO2 (s_0456) <=> CO2 (s_0457) in the cytoplasm. CO2 transport, no gene assigned.
- CoA (s_0529) <=> CoA (s_0530) in the cytoplasm. coenzyme A transport, no gene assigned.
- dolichyl phosphate (s_0645) <=> dolichyl phosphate (s_0646) in the cytoplasm. dolichol phosphate transport, no gene assigned.
- ergosta-5,7,22,24(28)-tetraen-3beta-ol (s_0662) <=> ergosta-5,7,22,24(28)-tetraen-3beta-ol (s_0663) in the cytoplasm. ergosta-5,6,22,24,(28)-tetraen-3beta-ol transport, no gene assigned.
- ergosterol (s_0667) <=> ergosterol (s_0666) in the cytoplasm. ergosterol transport, no gene assigned.
- H+ (s_0794) <=> H+ (s_0795) in the cytoplasm. H+ diffusion, no gene assigned.
- hexacosanoyl-CoA (s_0816) <=> hexacosanoyl-CoA (s_0817) in the cytoplasm. hexacosanoyl-CoA transport, no gene assigned.
- mannan (s_1107) <=> mannan (s_1108) in the cytoplasm. mannan transport, no gene assigned.
- NADP(+) (s_1207) <=> NADP(+) (s_1208) in the cytoplasm. NADP(+) transport, no gene assigned.
- NADPH (s_1212) <=> NADPH (s_1213) in the cytoplasm. NADPH transport, no gene assigned.
- oxygen (s_1275) <=> oxygen (s_1276) in the cytoplasm. O2 transport, no gene assigned.
- palmitoyl-CoA (s_1302) <=> palmitoyl-CoA (s_1303) in the cytoplasm. palmitoyl-CoA transport, no gene assigned.
- squalene (s_1447) <=> squalene (s_1448) in the cytoplasm. squalene transport, no gene assigned.
- (S)-2,3-epoxysqualene (s_0038) <=> (S)-2,3-epoxysqualene (s_0037) in the cytoplasm. squalene-2,3-epoxide transport, no gene assigned.
- tetracosanoyl-CoA (s_1479) <=> tetracosanoyl-CoA (s_1480) in the cytoplasm. tetracosanoyl-CoA transport, no gene assigned.
- H2O (s_0803) <=> H2O (s_0804) in the cytoplasm. water diffusion, encoded by AQY2 [YLL052C] or AQY1 [YPR192W].
- long-chain base backbone (s_3726) => long-chain base backbone (s_3727) in the cytoplasm. long-chain base transport, no gene assigned. pseudo-reaction part of the SLIMEr formalism (PR #112); units in mg/gDWh
- long-chain base phosphate backbone (s_3728) => long-chain base phosphate backbone (s_3729) in the cytoplasm. long-chain base phosphate transport, no gene assigned. pseudo-reaction part of the SLIMEr formalism (PR #112); units in mg/gDWh
- ATP + H2O + Mn(2+) <=> ADP + H+ + phosphate + Mn(2+) in the cytoplasm. Manganese-transporting ATPase 1 (EC 3.6.3.-), encoded by SPF1 [YEL031W]. added after new annotation (PR #142)
- Zn(2+) (s_3822) <=> Zn(2+) (s_3823) in the cytoplasm. Zinc transporter YKE4, encoded by YKE4 [YIL023C]. added after new annotation (PR #142)
- acetate (s_0362) <=> acetate (s_0363) in the cytoplasm. acetate transport, no gene assigned.
- H+ (s_0794) + O-phosphoethanolamine (s_1239) <=> H+ (s_0795) + O-phosphoethanolamine (s_1240) in the cytoplasm. O-phosphoethanolamine transport, no gene assigned.
- UMP (s_1545) <=> UMP (s_3781) in the cytoplasm. UMP transport, no gene assigned.
- glutathione (s_0750) <=> glutathione (s_3831) in the cytoplasm. glutathione transport, no gene assigned.
- UDP-D-glucose (s_1543) <=> UDP-D-glucose (s_4015) in the cytoplasm. UDP-D-glucose transport, no gene assigned.

Subsystem: Transport [c, er]